Transport, extracellular in Cutibacterium acnes HL002PA1 (part 1 of 3)
Subsystem of AGORA2 Cutibacterium acnes HL002PA1, a genome-scale metabolic model of Cutibacterium acnes HL002PA1, version 2.01. It holds 463 reactions and 116 genes.

1. Transport of D-Glucuronate (in),1-hydroxy S-ibuprofen-glucuronide
   1-hydroxy S-ibuprofen-glucuronide [extracellular space] => 1-hydroxy S-ibuprofen-glucuronide [cytosol]
   Genes: 765115.3.331_58.peg

2. beta-glucuronidase reaction product export,1-hydroxy S-ibuprofen
   1-hydroxy S-ibuprofen [cytosol] => 1-hydroxy S-ibuprofen [extracellular space]

3. transport of D-Glucuronate 1-OH-midazolam-glucuronide
   1-OH-midazolam-glucuronide [extracellular space] => 1-OH-midazolam-glucuronide [cytosol]
   Genes: 765115.3.331_58.peg

4. beta-glucuronidase reaction product export 1-OH-midazolam
   1-OH-midazolam [cytosol] => 1-OH-midazolam [extracellular space]

5. 2-Demethylmenaquinone 8 uptake via ABC transporter
   2-Demethylmenaquinone 8 [extracellular space] + ATP [cytosol] + Water [cytosol] => 2-Demethylmenaquinone 8 [cytosol] + ADP [cytosol] + proton [cytosol] + hydrogenphosphate [cytosol]

6. transport of D-Glucuronate 2-hydroxy-atorvastatin-acyl-glucuronide
   2-hydroxy-atorvastatin-acyl-glucuronide [extracellular space] => 2-hydroxy-atorvastatin-acyl-glucuronide [cytosol]
   Genes: 765115.3.331_58.peg

7. beta-glucuronidase reaction product export 2-hydroxy-atorvastatin-acid / ortho-hydroxy-atorvastatin acid
   2-hydroxy-atorvastatin-acid / ortho-hydroxy-atorvastatin acid [cytosol] => 2-hydroxy-atorvastatin-acid / ortho-hydroxy-atorvastatin acid [extracellular space]

8. transport of D-Glucuronate 2-hydroxy-atorvastatin-lactone-glucuronide
   2-hydroxy-atorvastatin-lactone-glucuronide [extracellular space] => 2-hydroxy-atorvastatin-lactone-glucuronide [cytosol]
   Genes: 765115.3.331_58.peg

9. beta-glucuronidase reaction product export 2-hydroxy-atorvastatin-lactone / ortho-hydroxy-atorvastatin lactone
   2-hydroxy-atorvastatin-lactone / ortho-hydroxy-atorvastatin lactone [cytosol] => 2-hydroxy-atorvastatin-lactone / ortho-hydroxy-atorvastatin lactone [extracellular space]

10. Transport of D-Glucuronate (in),2-hydroxy S-ibuprofen-glucuronide
   2-hydroxy S-ibuprofen-glucuronide [extracellular space] => 2-hydroxy S-ibuprofen-glucuronide [cytosol]
   Genes: 765115.3.331_58.peg

11. beta-glucuronidase reaction product export,2-hydroxy-S-ibuprofen
   2-hydroxy-S-ibuprofen [cytosol] => 2-hydroxy-S-ibuprofen [extracellular space]

12. transport of D-Glucuronate 2-Hydroxy Carbamazepine Glucuronide
   2-Hydroxy Carbamazepine Glucuronide [extracellular space] => 2-Hydroxy Carbamazepine Glucuronide [cytosol]
   Genes: 765115.3.331_58.peg

13. beta-glucuronidase reaction product export 2-Hydroxycarbamazepine
   2-Hydroxycarbamazepine [cytosol] => 2-Hydroxycarbamazepine [extracellular space]

14. transport of D-Glucuronate 2-Hydroxymetronidazole Glucuronide
   2-Hydroxymetronidazole Glucuronide [extracellular space] => 2-Hydroxymetronidazole Glucuronide [cytosol]
   Genes: 765115.3.331_58.peg

15. beta-glucuronidase reaction product export 2-Hydroxymetronidazole
   2-Hydroxymetronidazole [cytosol] => 2-Hydroxymetronidazole [extracellular space]

16. Transport of D-Glucuronate (in),3-hydroxy S-ibuprofen-glucuronide
   3-hydroxy S-ibuprofen-glucuronide [extracellular space] => 3-hydroxy S-ibuprofen-glucuronide [cytosol]
   Genes: 765115.3.331_58.peg

17. beta-glucuronidase reaction product export,3-hydroxy S-ibuprofen
   3-hydroxy S-ibuprofen [cytosol] => 3-hydroxy S-ibuprofen [extracellular space]

18. beta-glucuronidase reaction product export 3-methoxy-acetaminophen
   3-methoxy-acetaminophen [cytosol] => 3-methoxy-acetaminophen [extracellular space]

19. transport of D-Glucuronate 3-Hydroxy Carbamazepine Glucuronide
   3-Hydroxy Carbamazepine Glucuronide [extracellular space] => 3-Hydroxy Carbamazepine Glucuronide [cytosol]
   Genes: 765115.3.331_58.peg

20. beta-glucuronidase reaction product export 3-Hydroxycarbamazepine
   3-Hydroxycarbamazepine [cytosol] => 3-Hydroxycarbamazepine [extracellular space]

21. transport of D-Glucuronate 3-Hydroxydesloratadine Glucuronide
   3-Hydroxydesloratadine Glucuronide [extracellular space] => 3-Hydroxydesloratadine Glucuronide [cytosol]
   Genes: 765115.3.331_58.peg

22. beta-glucuronidase reaction product export 3-Hydroxydesloratadine
   3-Hydroxydesloratadine [cytosol] => 3-Hydroxydesloratadine [extracellular space]

23. transport of D-Glucuronate 3-Hydroxy N-Desethylamiodarone Glucuronide (3-Hydroxy_MDEA_Glc) (M15)
   3-Hydroxy N-Desethylamiodarone Glucuronide (3-Hydroxy_MDEA_Glc) (M15) [extracellular space] => 3-Hydroxy N-Desethylamiodarone Glucuronide (3-Hydroxy_MDEA_Glc) (M15) [cytosol]
   Genes: 765115.3.331_58.peg

24. beta-glucuronidase reaction product export 3-Hydroxy N-Desethylamiodarone (3-Hydroxy_MDEA) (M8)
   3-Hydroxy N-Desethylamiodarone (3-Hydroxy_MDEA) (M8) [cytosol] => 3-Hydroxy N-Desethylamiodarone (3-Hydroxy_MDEA) (M8) [extracellular space]

25. transport of D-Glucuronate 3-Hydroxymorphinan O-Glucuronide
   3-Hydroxymorphinan O-Glucuronide [extracellular space] => 3-Hydroxymorphinan O-Glucuronide [cytosol]
   Genes: 765115.3.331_58.peg

26. beta-glucuronidase reaction product export 3-Hydroxymorphinan
   3-Hydroxymorphinan [cytosol] => 3-Hydroxymorphinan [extracellular space]

27. transport of D-Glucuronate 4-Dehydroxytempol 1-O-Glucuronide
   4-Dehydroxytempol 1-O-Glucuronide [extracellular space] => 4-Dehydroxytempol 1-O-Glucuronide [cytosol]
   Genes: 765115.3.331_58.peg

28. beta-glucuronidase reaction product export 4-Dehydroxytempol
   4-Dehydroxytempol [cytosol] => 4-Dehydroxytempol [extracellular space]

29. transport of D-Glucuronate 4-OH-midazolam-glucuronide
   4-OH-midazolam-glucuronide [extracellular space] => 4-OH-midazolam-glucuronide [cytosol]
   Genes: 765115.3.331_58.peg

30. beta-glucuronidase reaction product export 4-OH-midazolam
   4-OH-midazolam [cytosol] => 4-OH-midazolam [extracellular space]

31. transport of D-Glucuronate 4-Hydroxydiclofenac Glucuronide
   4-Hydroxydiclofenac Glucuronide [extracellular space] => 4-Hydroxydiclofenac Glucuronide [cytosol]
   Genes: 765115.3.331_58.peg

32. beta-glucuronidase reaction product export 4-Hydroxydiclofenac
   4-Hydroxydiclofenac [cytosol] => 4-Hydroxydiclofenac [extracellular space]

33. transport of D-Glucuronate 4-Hydroxybenzyl Ketoprofen Glucuronide
   4-Hydroxybenzyl Ketoprofen Glucuronide [extracellular space] => 4-Hydroxybenzyl Ketoprofen Glucuronide [cytosol]
   Genes: 765115.3.331_58.peg

34. beta-glucuronidase reaction product export 4-Hydroxybenzyl Ketoprofen
   4-Hydroxybenzyl Ketoprofen [cytosol] => 4-Hydroxybenzyl Ketoprofen [extracellular space]

35. transport of D-Glucuronate 4-Hydroxy Levamisole Glucuronide
   4-Hydroxy Levamisole Glucuronide [extracellular space] => 4-Hydroxy Levamisole Glucuronide [cytosol]
   Genes: 765115.3.331_58.peg

36. beta-glucuronidase reaction product export 4-Hydroxy Levamisole (M1)
   4-Hydroxy Levamisole (M1) [cytosol] => 4-Hydroxy Levamisole (M1) [extracellular space]

37. transport of D-Glucuronate 4-Hydroxymethamphetamine Glucuronide
   4-Hydroxymethamphetamine Glucuronide [extracellular space] => 4-Hydroxymethamphetamine Glucuronide [cytosol]
   Genes: 765115.3.331_58.peg

38. beta-glucuronidase reaction product export 4-Hydroxymethamphetamine
   4-Hydroxymethamphetamine [cytosol] => 4-Hydroxymethamphetamine [extracellular space]

39. transport of D-Glucuronate 4-Hydroxypropranolol Glucuronide
   4-Hydroxypropranolol Glucuronide [extracellular space] => 4-Hydroxypropranolol Glucuronide [cytosol]
   Genes: 765115.3.331_58.peg

40. beta-glucuronidase reaction product export 4-Hydroxypropanolol
   4-Hydroxypropanolol [cytosol] => 4-Hydroxypropanolol [extracellular space]

41. transport of D-Glucuronate 4-Hydroxy Triazolam Glucuronide
   4-Hydroxy Triazolam Glucuronide [extracellular space] => 4-Hydroxy Triazolam Glucuronide [cytosol]
   Genes: 765115.3.331_58.peg

42. beta-glucuronidase reaction product export 4-Hydroxytriazolam
   4-Hydroxytriazolam [cytosol] => 4-Hydroxytriazolam [extracellular space]

43. transport of D-Glucuronate 4-Hydroxyvoriconazole Glucuronide
   4-Hydroxyvoriconazole Glucuronide [extracellular space] => 4-Hydroxyvoriconazole Glucuronide [cytosol]
   Genes: 765115.3.331_58.peg

44. beta-glucuronidase reaction product export 4-Hydroxyvoriconazole
   4-Hydroxyvoriconazole [cytosol] => 4-Hydroxyvoriconazole [extracellular space]

45. transport of D-Glucuronate 5-hydroxy-fluvastatin-glucuronide
   5-hydroxy-fluvastatin-glucuronide [extracellular space] => 5-hydroxy-fluvastatin-glucuronide [cytosol]
   Genes: 765115.3.331_58.peg

46. beta-glucuronidase reaction product export 5-hydroxy-fluvastatin
   5-hydroxy-fluvastatin [cytosol] => 5-hydroxy-fluvastatin [extracellular space]

47. transport of D-Glucuronate 5-Hydroxy-Sulfapyridine-O-Glucuronide
   5-Hydroxy-Sulfapyridine-O-Glucuronide [extracellular space] => 5-Hydroxy-Sulfapyridine-O-Glucuronide [cytosol]
   Genes: 765115.3.331_58.peg

48. beta-glucuronidase reaction product export 5-Hydroxy-Sulfapyridine
   5-Hydroxy-Sulfapyridine [cytosol] => 5-Hydroxy-Sulfapyridine [extracellular space]

49. transport of D-Glucuronate 6-beta-OH-gliclazide-glucuronide
   6-beta-OH-gliclazide-glucuronide [extracellular space] => 6-beta-OH-gliclazide-glucuronide [cytosol]
   Genes: 765115.3.331_58.peg

50. beta-glucuronidase reaction product export 6-beta-OH-gliclazide
   6-beta-OH-gliclazide [cytosol] => 6-beta-OH-gliclazide [extracellular space]

51. transport of D-Glucuronate 6-hydroxy-fluvastatin-glucuronide
   6-hydroxy-fluvastatin-glucuronide [extracellular space] => 6-hydroxy-fluvastatin-glucuronide [cytosol]
   Genes: 765115.3.331_58.peg

52. beta-glucuronidase reaction product export 6-hydroxy-fluvastatin
   6-hydroxy-fluvastatin [cytosol] => 6-hydroxy-fluvastatin [extracellular space]

53. Transport of D-Glucuronate (in),7-beta-OH-gliclazide-glucuronide
   7-beta-OH-gliclazide-glucuronide [extracellular space] => 7-beta-OH-gliclazide-glucuronide [cytosol]
   Genes: 765115.3.331_58.peg

54. beta-glucuronidase reaction product export,7-beta-OH-gliclazide
   7-beta-OH-gliclazide [cytosol] => 7-beta-OH-gliclazide [extracellular space]

55. transport of D-Glucuronate 7-hydroxy-Efavirenz Glucuronide
   7-hydroxy-Efavirenz Glucuronide [extracellular space] => 7-hydroxy-Efavirenz Glucuronide [cytosol]
   Genes: 765115.3.331_58.peg

56. beta-glucuronidase reaction product export 7-hydroxy-Efavirenz
   7-hydroxy-Efavirenz [cytosol] => 7-hydroxy-Efavirenz [extracellular space]

57. transport of D-Glucuronate 8 14-Dihydroxyefavirenz Glucuronide
   8,14-Dihydroxyefavirenz Glucuronide [extracellular space] => 8,14-Dihydroxyefavirenz Glucuronide [cytosol]
   Genes: 765115.3.331_58.peg

58. beta-glucuronidase reaction product export 8 14-Dihydroxyefavirenz
   8,14-Dihydroxyefavirenz [cytosol] => 8,14-Dihydroxyefavirenz [extracellular space]

59. transport of D-Glucuronate 8-hydroxy-Efavirenz Glucuronide
   8-hydroxy-Efavirenz Glucuronide [extracellular space] => 8-hydroxy-Efavirenz Glucuronide [cytosol]
   Genes: 765115.3.331_58.peg

60. beta-glucuronidase reaction product export 8-hydroxy-Efavirenz
   8-hydroxy-Efavirenz [cytosol] => 8-hydroxy-Efavirenz [extracellular space]

61. N-Acetyl-D-glucosamine transport via PEP:Pyr PTS, EC 2.7.1.69
   N-acetyl-D-glucosamine [extracellular space] + Phosphoenolpyruvate [cytosol] => N-acetyl-D-glucosamine 6-phosphate(2-) [cytosol] + Pyruvate [cytosol]
   Genes: HMPREF9613_RS07765 and unknown gene and (HMPREF9613_RS08015 or HMPREF9613_RS05690) and (HMPREF9613_RS08015 or HMPREF9613_RS05690)

62. transport of D-Glucuronate Acetaminophen glucuronide
   Acetaminophen glucuronide [extracellular space] => Acetaminophen glucuronide [cytosol]
   Genes: 765115.3.331_58.peg

63. transport of D-Glucuronate Acetaminophen Glucuronide
   Acetaminophen Glucuronide [extracellular space] => Acetaminophen Glucuronide [cytosol]
   Genes: 765115.3.331_58.peg

64. beta-glucuronidase reaction product export Acetaminophen
   acetaminophen/ paracetamol [cytosol] => acetaminophen/ paracetamol [extracellular space]

65. R acetoin diffusion
   (R)-Acetoin [extracellular space] <=> (R)-Acetoin [cytosol]

66. transport of D-Glucuronate Acetyl 4-Aminobenzoylglycine Glucuronide
   Acetyl 4-Aminobenzoylglycine Glucuronide [extracellular space] => Acetyl 4-Aminobenzoylglycine Glucuronide [cytosol]
   Genes: 765115.3.331_58.peg

67. beta-glucuronidase reaction product export Acetyl 4-Aminobenzoylglycine
   Acetyl 4-Aminobenzoylglycine [cytosol] => Acetyl 4-Aminobenzoylglycine [extracellular space]

68. acetate transporter
   Acetate [extracellular space] <=> Acetate [cytosol]

69. Adenosylcobalamin transport via ABC system
   Adenosylcobalamin [extracellular space] + ATP [cytosol] + Water [cytosol] => Adenosylcobalamin [cytosol] + ADP [cytosol] + proton [cytosol] + hydrogenphosphate [cytosol]
   Genes: 765115.3.466_54.peg or 765115.3.467_56.peg or 765115.3.468_55.peg or 765115.3.696_56.peg

70. L-alanyl-L-aspartate transport via ABC system
   L-alanyl-L-aspartate [extracellular space] + ATP [cytosol] + Water [cytosol] => ADP [cytosol] + L-alanyl-L-aspartate [cytosol] + proton [cytosol] + hydrogenphosphate [cytosol]
   Genes: HMPREF9613_RS09890 or (HMPREF9613_RS09895 or HMPREF9613_RS02845) or HMPREF9613_RS00770

71. L-alanyl-L-glutamine transport via ABC system
   L-alanyl-L-glutamine [extracellular space] + ATP [cytosol] + Water [cytosol] => ADP [cytosol] + L-alanyl-L-glutamine [cytosol] + proton [cytosol] + hydrogenphosphate [cytosol]
   Genes: HMPREF9613_RS09890 or (HMPREF9613_RS09895 or HMPREF9613_RS02845) or HMPREF9613_RS00770

72. L-alanyl-L-glutamate transport via ABC system
   L-alanyl-L-glutamate [extracellular space] + ATP [cytosol] + Water [cytosol] => ADP [cytosol] + L-alanyl-L-glutamate [cytosol] + proton [cytosol] + hydrogenphosphate [cytosol]
   Genes: HMPREF9613_RS09890 or (HMPREF9613_RS09895 or HMPREF9613_RS02845) or HMPREF9613_RS00770

73. L-alanylglycine transport via ABC system
   L-alanylglycine [extracellular space] + ATP [cytosol] + Water [cytosol] => ADP [cytosol] + L-alanylglycine [cytosol] + proton [cytosol] + hydrogenphosphate [cytosol]
   Genes: HMPREF9613_RS09890 or (HMPREF9613_RS09895 or HMPREF9613_RS02845) or HMPREF9613_RS00770

74. L-alanyl-L-histidine transport via ABC system
   L-alanyl-L-histidine [extracellular space] + ATP [cytosol] + Water [cytosol] => ADP [cytosol] + L-alanyl-L-histidine [cytosol] + proton [cytosol] + hydrogenphosphate [cytosol]
   Genes: HMPREF9613_RS09890 or (HMPREF9613_RS09895 or HMPREF9613_RS02845) or HMPREF9613_RS00770

75. L-alanyl-L-leucine transport via ABC system
   L-alanyl-L-leucine [extracellular space] + ATP [cytosol] + Water [cytosol] => ADP [cytosol] + L-alanyl-L-leucine [cytosol] + proton [cytosol] + hydrogenphosphate [cytosol]
   Genes: HMPREF9613_RS09890 or (HMPREF9613_RS02845 or HMPREF9613_RS09895) or HMPREF9613_RS00770

76. Transport of Alanine via Pat4
   L-alanine [extracellular space] <=> L-alanine [cytosol]
   Genes: 765115.3.278.peg or 765115.3.279.peg or 765115.3.280.peg or 765115.3.1030.peg or 765115.3.2082.peg

77. L-alanyl-L-threonine transport via ABC system
   L-alanyl-L-threonine [extracellular space] + ATP [cytosol] + Water [cytosol] => ADP [cytosol] + L-alanyl-L-threonine [cytosol] + proton [cytosol] + hydrogenphosphate [cytosol]
   Genes: HMPREF9613_RS09890 or (HMPREF9613_RS02845 or HMPREF9613_RS09895) or HMPREF9613_RS00770

78. L-alanine transport in via proton symport
   L-alanine [extracellular space] + proton [extracellular space] => L-alanine [cytosol] + proton [cytosol]
   Genes: HMPREF9613_RS02095

79. Allatoin transport in via proton symport
   Allantoin [extracellular space] + proton [extracellular space] <=> Allantoin [cytosol] + proton [cytosol]
   Genes: HMPREF9613_RS06495

80. transport of D-Glucuronate 4-Hydroxyalprazolam Glucuronide
   4-Hydroxyalprazolam Glucuronide [extracellular space] => 4-Hydroxyalprazolam Glucuronide [cytosol]
   Genes: 765115.3.331_58.peg

81. beta-glucuronidase reaction product export 4-Hydroxyalprazolam
   4-Hydroxyalprazolam [cytosol] => 4-Hydroxyalprazolam [extracellular space]

82. transport of D-Glucuronate Alpha-Hydroxyalprazolam Glucuronide
   Alpha-Hydroxyalprazolam Glucuronide [extracellular space] => Alpha-Hydroxyalprazolam Glucuronide [cytosol]
   Genes: 765115.3.331_58.peg

83. beta-glucuronidase reaction product export Alpha-Hydroxyalprazolam
   Alpha-Hydroxyalprazolam [cytosol] => Alpha-Hydroxyalprazolam [extracellular space]

84. transport of D-Glucuronate Desmethylalfentanil Glucuronide (AM14 Glucuronide)
   Desmethylalfentanil Glucuronide (AM14 Glucuronide) [extracellular space] => Desmethylalfentanil Glucuronide (AM14 Glucuronide) [cytosol]
   Genes: 765115.3.331_58.peg

85. beta-glucuronidase reaction product export Desmethylalfentanil (AM14)
   Desmethylalfentanil (AM14) [cytosol] => Desmethylalfentanil (AM14) [extracellular space]

86. beta-glucuronidase reaction product export AM1c (cyclosporine)
   AM1c (cyclosporine) [cytosol] => AM1c (cyclosporine) [extracellular space]

87. transport of D-Glucuronate AM1c-glucuronide (cyclosporine)
   AM1c-glucuronide (cyclosporine) [extracellular space] => AM1c-glucuronide (cyclosporine) [cytosol]
   Genes: 765115.3.331_58.peg

88. transport of D-Glucuronate N-(4-Hydroxyphenyl)Propanamide Glucuronide (AM5 Glucuronide)
   N-(4-Hydroxyphenyl)Propanamide Glucuronide (AM5 Glucuronide) [extracellular space] => N-(4-Hydroxyphenyl)Propanamide Glucuronide (AM5 Glucuronide) [cytosol]
   Genes: 765115.3.331_58.peg

89. beta-glucuronidase reaction product export N-(4-Hydroxyphenyl)Propanamide (AM5)
   N-(4-Hydroxyphenyl)Propanamide (AM5) [cytosol] => N-(4-Hydroxyphenyl)Propanamide (AM5) [extracellular space]

90. transport of D-Glucuronate Desmethylnoralfentanil Glucuronide (AM6 Glucuronide)
   Desmethylnoralfentanil Glucuronide (AM6 Glucuronide) [extracellular space] => Desmethylnoralfentanil Glucuronide (AM6 Glucuronide) [cytosol]
   Genes: 765115.3.331_58.peg

91. beta-glucuronidase reaction product export Desmethylnoralfentanil (AM6)
   Desmethylnoralfentanil (AM6) [cytosol] => Desmethylnoralfentanil (AM6) [extracellular space]

92. transport of D-Glucuronate Carboxylamiodarone Glucuronide (M19)
   Carboxylamiodarone Glucuronide (M19) [extracellular space] => Carboxylamiodarone Glucuronide (M19) [cytosol]
   Genes: 765115.3.331_58.peg

93. beta-glucuronidase reaction product export Carboxylamiodarone (M12)
   Carboxylamiodarone (M12) [cytosol] => Carboxylamiodarone (M12) [extracellular space]

94. transport of D-Glucuronate Amiodarone Glucuronide (M16)
   Amiodarone Glucuronide (M16) [extracellular space] => Amiodarone Glucuronide (M16) [cytosol]
   Genes: 765115.3.331_58.peg

95. beta-glucuronidase reaction product export Amiodarone
   Amiodarone [cytosol] => Amiodarone [extracellular space]

96. transport of D-Glucuronate Amantadine M6 Glucuronide
   Amantadine M6 Glucuronide [extracellular space] => Amantadine M6 Glucuronide [cytosol]
   Genes: 765115.3.331_58.peg

97. beta-glucuronidase reaction product export Oxidation Product Of M3 M6
   Oxidation Product Of M3 M6 [cytosol] => Oxidation Product Of M3 M6 [extracellular space]

98. transport of D-Glucuronate 4-Aminobenzoylglycine Glucuronide
   4-Aminobenzoylglycine Glucuronide [extracellular space] => 4-Aminobenzoylglycine Glucuronide [cytosol]
   Genes: 765115.3.331_58.peg

99. beta-glucuronidase reaction product export 4-Aminobenzoylglycine
   4-Aminobenzoylglycine [cytosol] => 4-Aminobenzoylglycine [extracellular space]

100. arbutin transport via PEP:Pyr PTS
   Arbutin [extracellular space] + Phosphoenolpyruvate [cytosol] => Arbutin 6-phosphate [cytosol] + Pyruvate [cytosol]
   Genes: HMPREF9613_RS03660 and HMPREF9613_RS03660 and HMPREF9613_RS07765 and HMPREF9613_RS03660 and unknown gene

101. L-arabinose transport via ABC system
   D-Arabinose [extracellular space] + ATP [cytosol] + Water [cytosol] => ADP [cytosol] + D-Arabinose [cytosol] + proton [cytosol] + hydrogenphosphate [cytosol]

102. L-asparagine reversible transport via proton symport
   L-asparagine [extracellular space] + proton [extracellular space] <=> L-asparagine [cytosol] + proton [cytosol]

103. beta-glucuronidase reaction product export atorvastatin-acid
   atorvastatin-acid [cytosol] => atorvastatin-acid [extracellular space]

104. transport of D-Glucuronate atorvastatin-acyl-glucuronide / G2
   atorvastatin-acyl-glucuronide / G2 [extracellular space] => atorvastatin-acyl-glucuronide / G2 [cytosol]
   Genes: 765115.3.331_58.peg

105. transport of D-Glucuronate atorvastatin-ether-glucuronide -G1
   atorvastatin-ether-glucuronide -G1 [extracellular space] => atorvastatin-ether-glucuronide -G1 [cytosol]
   Genes: 765115.3.331_58.peg

106. transport of D-Glucuronate atorvastatin-lactone-ether-glucuronide / G3
   atorvastatin-lactone-ether-glucuronide / G3 [extracellular space] => atorvastatin-lactone-ether-glucuronide / G3 [cytosol]
   Genes: 765115.3.331_58.peg

107. beta-glucuronidase reaction product export atorvastatin-lactone
   atorvastatin-lactone [cytosol] => atorvastatin-lactone [extracellular space]

108. transport of D-Glucuronate Bis-(P-Hydroxy-Phenyl)-Pyridyl-2-Methane Glucuronide
   Bis-(P-Hydroxy-Phenyl)-Pyridyl-2-Methane Glucuronide [extracellular space] => Bis-(P-Hydroxy-Phenyl)-Pyridyl-2-Methane Glucuronide [cytosol]
   Genes: 765115.3.331_58.peg

109. beta-glucuronidase reaction product export (Bis-(P-Hydroxyphenyl)-Pyridyl-2-Methane
   (Bis-(P-Hydroxyphenyl)-Pyridyl-2-Methane [cytosol] => (Bis-(P-Hydroxyphenyl)-Pyridyl-2-Methane [extracellular space]

110. beta-glucuronidase reaction product export BILR 355
   BILR 355 [cytosol] => BILR 355 [extracellular space]

111. transport of D-Glucuronate BILR M10
   BILR M10 [extracellular space] => BILR M10 [cytosol]
   Genes: 765115.3.331_58.peg

112. transport of D-Glucuronate BILR M12
   BILR M12 [extracellular space] => BILR M12 [cytosol]
   Genes: 765115.3.331_58.peg

113. beta-glucuronidase reaction product export BILR M14
   BILR M14 [cytosol] => BILR M14 [extracellular space]

114. transport of D-Glucuronate BILR M15
   BILR M15 [extracellular space] => BILR M15 [cytosol]
   Genes: 765115.3.331_58.peg

115. transport of D-Glucuronate BILR M16
   BILR M16 [extracellular space] => BILR M16 [cytosol]
   Genes: 765115.3.331_58.peg

116. beta-glucuronidase reaction product export BILR M7
   BILR M7 [cytosol] => BILR M7 [extracellular space]

117. transport of D-Glucuronate Bosentan Glucuronide
   Bosentan Glucuronide [extracellular space] => Bosentan Glucuronide [cytosol]
   Genes: 765115.3.331_58.peg

118. beta-glucuronidase reaction product export Bosentan
   Bosentan [cytosol] => Bosentan [extracellular space]

119. Biotin transport via ABC system
   ATP [cytosol] + Biotin [extracellular space] + Water [cytosol] => ADP [cytosol] + Biotin [cytosol] + proton [cytosol] + hydrogenphosphate [cytosol]
   Genes: 765115.3.2406_17.peg or 765115.3.2407_18.peg

120. transport of D-Glucuronate Benzoic acid glucuronide
   Benzoic Acid Glucuronide [extracellular space] => Benzoic Acid Glucuronide [cytosol]
   Genes: 765115.3.331_58.peg

121. beta-glucuronidase reaction product export Benzoate
   benzoate [cytosol] => benzoate [extracellular space]

122. Transport of D-Glucuronate (in),S-carboxy ibuprofen glucuronide
   S-carboxy ibuprofen glucuronide [extracellular space] => S-carboxy ibuprofen glucuronide [cytosol]
   Genes: 765115.3.331_58.peg

123. beta-glucuronidase reaction product export,S-carboxy ibuprofen
   S-carboxy ibuprofen [cytosol] => S-carboxy ibuprofen [extracellular space]

124. Calcium transport via proton antiport, irreversible
   calcium(2+) [extracellular space] + proton [cytosol] => calcium(2+) [cytosol] + proton [extracellular space]

125. Cob(1)alamin transport via ABC system, EC 3.6.3.33
   ATP [cytosol] + Cob(I)alamin [extracellular space] + Water [cytosol] => ADP [cytosol] + Cob(I)alamin [cytosol] + proton [cytosol] + hydrogenphosphate [cytosol]
   Genes: HMPREF9613_RS08895 and unknown gene and HMPREF9613_RS08890 and unknown gene

126. Cob(II)alamin transport via ABC system
   ATP [cytosol] + Cob(II)alamin [extracellular space] + Water [cytosol] => ADP [cytosol] + Cob(II)alamin [cytosol] + proton [cytosol] + hydrogenphosphate [cytosol]
   Genes: HMPREF9613_RS08895 and unknown gene and HMPREF9613_RS08890

127. transport of D-Glucuronate Carbamazepine Glucuronide
   Carbamazepine Glucuronide [extracellular space] => Carbamazepine Glucuronide [cytosol]
   Genes: 765115.3.331_58.peg

128. beta-glucuronidase reaction product export Carbamazepine
   Carbamazepine [cytosol] => Carbamazepine [extracellular space]

129. cadmium transport out via ABC system, EC 3.6.3.3, 3.6.3.46
   ATP [cytosol] + Cadmium [cytosol] + Water [cytosol] => ADP [cytosol] + Cadmium [extracellular space] + proton [cytosol] + hydrogenphosphate [cytosol]
   Genes: HMPREF9613_RS06660 or HMPREF9613_RS05620

130. cadmium transport out via antiport, reversible
   Cadmium [cytosol] + proton [extracellular space] + potassium [extracellular space] <=> Cadmium [extracellular space] + proton [cytosol] + potassium [cytosol]
   Genes: HMPREF9613_RS03065

131. potassium transport via uniport reversible (facilitated diffusion)
   potassium [extracellular space] <=> potassium [cytosol]

132. potassium proton antiporter irreversible
   proton [extracellular space] + potassium [cytosol] => proton [cytosol] + potassium [extracellular space]
   Genes: HMPREF9613_RS03915 or HMPREF9613_RS03920

133. H+/K+ Gastric/Non-Gastric P-ATPase And ABC ATPase, EC 3.6.3.10, 3.6.3.12
   ATP [cytosol] + Water [cytosol] + potassium [extracellular space] => ADP [cytosol] + proton [extracellular space] + potassium [cytosol] + hydrogenphosphate [cytosol]
   Genes: HMPREF9613_RS08845 or HMPREF9613_RS08850 or HMPREF9613_RS08840

134. Zinc transport out via antiport
   proton [extracellular space] + potassium [extracellular space] + Zinc [cytosol] <=> proton [cytosol] + potassium [cytosol] + Zinc [extracellular space]
   Genes: HMPREF9613_RS03065

135. zinc transport via ABC system, EC 3.6.3.5
   ATP [cytosol] + Water [cytosol] + Zinc [extracellular space] => ADP [cytosol] + proton [cytosol] + hydrogenphosphate [cytosol] + Zinc [cytosol]
   Genes: HMPREF9613_RS05955 and HMPREF9613_RS00960 and (HMPREF9613_RS05965 or HMPREF9613_RS00970)

136. transport of D-Glucuronate CD6168 Glucuronide
   CD6168 Glucuronide [extracellular space] => CD6168 Glucuronide [cytosol]
   Genes: 765115.3.331_58.peg

137. beta-glucuronidase reaction product export CD6168
   CD6168 [cytosol] => CD6168 [extracellular space]

138. cellobiose transport via PEPPyr PTS
   cellobiose [extracellular space] + Phosphoenolpyruvate [cytosol] => 6-Phospho-beta-D-glucosyl-(1,4)-D-glucose [cytosol] + Pyruvate [cytosol]
   Genes: HMPREF9613_RS03475 and HMPREF9613_RS03470

139. L-cysteinylglycine transport via ABC system
   ATP [cytosol] + L-cysteinylglycine [extracellular space] + Water [cytosol] => ADP [cytosol] + L-cysteinylglycine [cytosol] + proton [cytosol] + hydrogenphosphate [cytosol]
   Genes: HMPREF9613_RS09890 or (HMPREF9613_RS09895 or HMPREF9613_RS02845) or HMPREF9613_RS00770

140. transport of D-Glucuronate Chloramphenicol 3-Glucuronide
   Chloramphenicol 3-Glucuronide [extracellular space] => Chloramphenicol 3-Glucuronide [cytosol]
   Genes: 765115.3.331_58.peg

141. beta-glucuronidase reaction product export Chloramphenicol
   Chloramphenicol [cytosol] => Chloramphenicol [extracellular space]

142. transport of D-Glucuronate Carboxycelecoxib Glucuronide
   Carboxycelecoxib Glucuronide [extracellular space] => Carboxycelecoxib Glucuronide [cytosol]
   Genes: 765115.3.331_58.peg

143. beta-glucuronidase reaction product export Carboxycelecoxib
   Carboxycelecoxib [cytosol] => Carboxycelecoxib [extracellular space]

144. transport of D-Glucuronate Celecoxib Glucuronide
   Celecoxib Glucuronide [extracellular space] => Celecoxib Glucuronide [cytosol]
   Genes: 765115.3.331_58.peg

145. beta-glucuronidase reaction product export Celecoxib
   Celecoxib [cytosol] => Celecoxib [extracellular space]

146. beta-glucuronidase reaction product export Clopidogrel Carboxylic Acid
   Clopidogrel Carboxylic Acid [cytosol] => Clopidogrel Carboxylic Acid [extracellular space]

147. transport of D-Glucuronate Clopidogrel Acyl-Beta-D-Glucuronide
   Clopidogrel Acyl-Beta-D-Glucuronide [extracellular space] => Clopidogrel Acyl-Beta-D-Glucuronide [cytosol]
   Genes: 765115.3.331_58.peg

148. CO2 Transporter via Diffusion
   Carbon dioxide [extracellular space] <=> Carbon dioxide [cytosol]

149. cobalt transport in/out via permease (no H+)
   Co2+ [cytosol] <=> Co2+ [extracellular space]
   Genes: HMPREF9613_RS01845

150. beta-glucuronidase reaction product export cerivastatin-M1
   cerivastatin-M1 [cytosol] => cerivastatin-M1 [extracellular space]

151. beta-glucuronidase reaction product export cerivastatin-M23
   cerivastatin-M23 [cytosol] => cerivastatin-M23 [extracellular space]

152. cytosine transport inout via proton symporter
   cytosine [extracellular space] + proton [extracellular space] <=> cytosine [cytosol] + proton [cytosol]
   Genes: (WP_002524519.1 and unknown gene) or HMPREF9613_RS06495

153. transport of D-Glucuronate cerivastatin-M1-glucuronide
   cerivastatin-M1-glucuronide [extracellular space] => cerivastatin-M1-glucuronide [cytosol]
   Genes: 765115.3.331_58.peg

154. transport of D-Glucuronate cerivastatin-M23-glucuronide
   cerivastatin-M23-glucuronide [extracellular space] => cerivastatin-M23-glucuronide [cytosol]
   Genes: 765115.3.331_58.peg

155. L-cysteine reversible transport via proton symport
   L-cysteine [extracellular space] + proton [extracellular space] <=> L-cysteine [cytosol] + proton [cytosol]